LNT-DEGRADATION in an organism or community that the file does not name
Subsystem of C_beijerinckii_13821 (DriesClose/Validation-PaRMMoSaHN), a genome-scale metabolic model of an organism or community that the file does not name. It holds 13 reactions and 7 genes.

- H2O [cytosol] + ATP [cytosol] + LACT [extracellular space] -> Phosphate [cytosol] + H+ [cytosol] + ADP [cytosol] + LACT [cytosol]. ATP phosphohydrolase (disaccharide-importing) (EC 3.6.3.18), encoded by EGBHEG_10440 or EGBHEG_17855.
- H2O + LACT -> D-Glucose + Galactose in the cytosol. Lactose galactohydrolase (EC 3.2.1.23), encoded by EGBHEG_19850.
- H2O + LACT -> Galactose + ALPHA-D-GLUCOSE in the cytosol. Lactose galactohydrolase (EC 3.2.1.23), encoded by EGBHEG_19850.
- H2O + LACT -> beta D-Galactose + ALPHA-D-GLUCOSE in the cytosol. Lactose galactohydrolase (EC 3.2.1.108), encoded by EGBHEG_19850.
- H2O + LACT -> beta-D-Glucose + beta D-Galactose in the cytosol. Lactase (EC 3.2.1.108), encoded by EGBHEG_19850.
- H2O [cytosol] + ATP [cytosol] + Amylotriose [extracellular space] -> Phosphate [cytosol] + H+ [cytosol] + ADP [cytosol] + Amylotriose [cytosol]. ATP phosphohydrolase (disaccharide-importing) (EC 3.6.3.18, 7.5.2.2), encoded by EGBHEG_05660 or EGBHEG_10440 or EGBHEG_17855.
- H2O [cytosol] + ATP [cytosol] + Maltoheptaose [extracellular space] -> Phosphate [cytosol] + H+ [cytosol] + ADP [cytosol] + Maltoheptaose [cytosol]. ATP phosphohydrolase (disaccharide-importing) (EC 3.6.3.18), encoded by EGBHEG_10440 or EGBHEG_17855.
- H2O [cytosol] + ATP [cytosol] + TRHL [extracellular space] -> Phosphate [cytosol] + H+ [cytosol] + ADP [cytosol] + TRHL [cytosol]. ATP phosphohydrolase (disaccharide-importing) (EC 3.6.3.18), encoded by EGBHEG_05775 or EGBHEG_10440 or EGBHEG_14295 or EGBHEG_17855 or EGBHEG_23915.
- H2O [cytosol] + ATP [cytosol] + Stachyose [extracellular space] -> Phosphate [cytosol] + H+ [cytosol] + ADP [cytosol] + Stachyose [cytosol]. ATP phosphohydrolase (disaccharide-importing) (EC 3.6.3.18), encoded by EGBHEG_10440 or EGBHEG_17855.
- H2O [cytosol] + ATP [cytosol] + beta-Lactose [extracellular space] -> Phosphate [cytosol] + H+ [cytosol] + ADP [cytosol] + beta-Lactose [cytosol]. ATP phosphohydrolase (lbeta-lactose importing) (EC 3.6.3.18, 7.5.2.2), encoded by EGBHEG_10440 or EGBHEG_17855.
- H2O + beta-Lactose -> beta-D-Glucose + beta D-Galactose in the cytosol. Lactose galactohydrolase (EC 3.2.1.108), encoded by EGBHEG_19850.
- H2O + beta-Lactose -> D-Glucose + Galactose in the cytosol. Lactose galactohydrolase (EC 3.2.1.108), encoded by EGBHEG_19850.
- H2O [cytosol] + ATP [cytosol] + Lacto-N-biose [extracellular space] -> Phosphate [cytosol] + H+ [cytosol] + ADP [cytosol] + Lacto-N-biose [cytosol]. Lacto-N-biose ABC transporter (EC 3.6.3.18, 7.5.2.2), encoded by EGBHEG_10440 or EGBHEG_17855.

Genes: EGBHEG_19850, EGBHEG_10440, EGBHEG_17855, EGBHEG_05660, EGBHEG_05775, EGBHEG_14295, EGBHEG_23915